Pathway: Glutathione metabolism - Streptomyces sp. VB1
KEGG pathway stvb00480
Organism: Streptomyces sp. VB1 (Prokaryotes > Bacteria > Actinomycetota > Streptomyces)
Projected from a reference pathway through KEGG orthologs, so not all of it need apply to this organism.
Only part of this genome's gene assignments is listed here.
Class: Metabolism > Metabolism of other amino acids

[Reactions]
- L-Glutamate => gamma-L-Glutamyl-L-cysteine. ATP + L-Glutamate + L-Cysteine <=> ADP + Orthophosphate + gamma-L-Glutamyl-L-cysteine (R00894, EC 6.3.2.2). Catalysed by glutamate---cysteine ligase: egtA (OH133_02205).
- Glutathione => Cys-Gly + L-Glutamate. Glutathione + H2O <=> Cys-Gly + L-Glutamate (R00494, EC 3.4.19.13). Catalysed by gamma-glutamyltranspeptidase / glutathione hydrolase: ggt (OH133_05275).
- Cys-Gly => Glycine + L-Cysteine. Cys-Gly + H2O <=> L-Cysteine + Glycine (R00899, EC 3.4.11.2). Catalysed by aminopeptidase N: pepN (OH133_25730), pepN (OH133_25760), pepN (OH133_29535).
- Glutathione + L-Amino acid => (5-L-Glutamyl)-L-amino acid + Cys-Gly. Glutathione + L-Amino acid <=> Cys-Gly + (5-L-Glutamyl)-L-amino acid (R01262, EC 2.3.2.2). Catalysed by gamma-glutamyltranspeptidase / glutathione hydrolase: ggt.
- R-S-Glutathione => R-S-Cysteinylglycine + L-Glutamate. R-S-Glutathione + H2O <=> R-S-Cysteinylglycine + L-Glutamate (R03916, EC 2.3.2.2). Catalysed by gamma-glutamyltranspeptidase / glutathione hydrolase: ggt.
- R-S-Cysteinylglycine => S-Substituted L-cysteine + Glycine. R-S-Cysteinylglycine + H2O <=> S-Substituted L-cysteine + Glycine (R04951, EC 3.4.11.2). Catalysed by aminopeptidase N: pepN.
- NADP+ => NADPH. 6-Phospho-D-gluconate + NADP+ <=> D-Ribulose 5-phosphate + CO2 + NADPH + H+ (R01528, EC 1.1.1.44). Catalysed by 6-phosphogluconate dehydrogenase: gnd (OH133_19415).
- NADP+ => NADPH. beta-D-Glucose 6-phosphate + NADP+ <=> D-Glucono-1,5-lactone 6-phosphate + NADPH + H+ (R02736, EC 1.1.1.363, 1.1.1.49). Catalysed by glucose-6-phosphate 1-dehydrogenase: zwf (OH133_29920).
